# O-Antigen nucleotide sugar biosynthesis - Chlamydia trachomatis RC-J/953
KEGG pathway cthj00541
Organism: Chlamydia trachomatis RC-J/953 (Prokaryotes > Bacteria > Chlamydiota > Chlamydia)
Derived from the reference map by orthology, which does not show that the pathway is active here.
Class: Metabolism > Glycan biosynthesis and metabolism

[CMP-KDO biosynthesis, ribulose-5P => CMP-KDO (module M00063, partly present)]
1) D-Ribulose 5-phosphate <=> D-Arabinose 5-phosphate. D-Arabinose 5-phosphate <=> D-Ribulose 5-phosphate (R01530, EC 5.3.1.13). Catalysed by arabinose-5-phosphate isomerase: CTRC953_02070.
2) D-Arabinose 5-phosphate => 3-Deoxy-D-manno-octulosonate 8-phosphate. 3-Deoxy-D-manno-octulosonate 8-phosphate + Orthophosphate <=> Phosphoenolpyruvate + D-Arabinose 5-phosphate + H2O (R03254, EC 2.5.1.55). Catalysed by 2-dehydro-3-deoxyphosphooctonate aldolase (KDO 8-P synthase): CTRC953_03450.
3) 3-Deoxy-D-manno-octulosonate 8-phosphate => 3-Deoxy-D-manno-octulosonate. Reaction R03350. No gene is listed for this step.
4) 3-Deoxy-D-manno-octulosonate => CMP-3-deoxy-D-manno-octulosonate. CTP + 3-Deoxy-D-manno-octulosonate <=> Diphosphate + CMP-3-deoxy-D-manno-octulosonate (R03351, EC 2.7.7.38). Catalysed by 3-deoxy-manno-octulosonate cytidylyltransferase (CMP-KDO synthetase): CTRC953_00940.

[Further reactions]
N-Acetyl-alpha-D-glucosamine 1-phosphate => UDP-N-acetyl-alpha-D-glucosamine. UTP + N-Acetyl-alpha-D-glucosamine 1-phosphate <=> Diphosphate + UDP-N-acetyl-alpha-D-glucosamine (R00416, EC 2.7.7.23). Catalysed by UDP-N-acetylglucosamine/UDP-N-acetylgalactosamine diphosphorylase: CTRC953_03770.
